Path2Models BMID000000140738: Fluorobenzoate degradation
Organism: Yersinia pestis A1122
2 reactions and 1 gene.
The model assigns no subsystems; reactions are grouped by the KEGG pathway of their KEGG reaction, so a group may be only a fragment of its pathway. Arrows are two-way because the pipeline did not curate directions.

1. 4-fluoromuconolactone lactonohydrolase (MNXR60665_i), EC 3.1.1.45
   H2O + 4-Fluoromuconolactone ⇌ 2 H(+) + maleylacetate + fluoride  (intracellular)
   Genes: A1122_06910

2. 5-fluoromuconolactone lactonohydrolase (MNXR60664_i), EC 3.1.1.45
   H2O + 5-Fluoromuconolactone ⇌ 2 H(+) + maleylacetate + fluoride  (intracellular)
   Genes: A1122_06910